Cardiolipin Biosynthesis CL(8:0/14:0/i-14:0/i-21:0) (SMP0674624)

Organism: Rattus norvegicus
Category: Metabolite Pathway / Metabolic
Propagated by homology from SMP0230390

Summary:
Cardiolipin (CL) is an important component of the inner mitochondrial membrane where it constitutes about 20% of the total lipid composition. It is essential for the optimal function of numerous enzymes that are involved in mitochondrial energy metabolism (Wikipedia). Cardiolipin biosynthesis occurs mainly in the mitochondria, but there also exists an alternative synthesis route for CDP-diacylglycerol that takes place in the endoplasmic reticulum. This second route may supplement this pathway. All membrane-localized enzymes are coloured dark green in the image. First, dihydroxyacetone phosphate (or glycerone phosphate) from glycolysis is used by the cytosolic enzyme glycerol-3-phosphate dehydrogenase [NAD(+)] to synthesize sn-glycerol 3-phosphate. Second, the mitochondrial outer membrane enzyme glycerol-3-phosphate acyltransferase esterifies an acyl-group to the sn-1 position of sn-glycerol 3-phosphate to form 1-acyl-sn-glycerol 3-phosphate (lysophosphatidic acid or LPA). Third, the enzyme 1-acyl-sn-glycerol-3-phosphate acyltransferase converts LPA into phosphatidic acid (PA or 1,2-diacyl-sn-glycerol 3-phosphate) by esterifying an acyl-group to the sn-2 position of the glycerol backbone. PA is then transferred to the inner mitochondrial membrane to continue cardiolipin synthesis. Fourth, magnesium-dependent phosphatidate cytidylyltransferase catalyzes the conversion of PA into CDP-diacylglycerol. Fifth, CDP-diacylglycerol--glycerol-3-phosphate 3-phosphatidyltransferase synthesizes phosphatidylglycerophosphate (PGP). Sixth, phosphatidylglycerophosphatase and protein-tyrosine phosphatase dephosphorylates PGP to form phosphatidylglycerol (PG). Last, cardiolipin synthase catalyzes the synthesis of cardiolipin by transferring a phosphatidyl group from a second CDP-diacylglycerol to PG. It requires a divalent metal cation cofactor.

References:
PMID 15057822, PMID 22673903, PMID 15489334, PMID 15632090